A KEGG organism pathway
Organism: Tissierella sp. Yu-01 (Prokaryotes > Bacteria > other Bacillota > Tissierella)
The steps and any description are KEGG's general ones. This genome's genes are matched to them by orthology.

Reactions:
Nitrite => Ammonia. Ammonia + 2 H2O + 6 Ferricytochrome c <=> Nitrite + 6 Ferrocytochrome c + 6 H+ (R05712, EC 1.7.2.2). Catalysed by nitrite reductase (cytochrome c-552): P3962_08680.
Carbamoyl phosphate => Carbamate. ATP + Carbamate <=> ADP + Carbamoyl phosphate (R01395, EC 2.7.2.2). Catalysed by carbamate kinase: arcC (P3962_11765).
Ammonia => L-Glutamine. ATP + L-Glutamate + Ammonia <=> ADP + Orthophosphate + L-Glutamine (R00253, EC 6.3.1.2). Catalysed by glutamine synthetase: P3962_14085.
L-Glutamate <=> Ammonia. L-Glutamate + NAD+ + H2O <=> 2-Oxoglutarate + Ammonia + NADH + H+ (R00243, EC 1.4.1.2). Catalysed by glutamate dehydrogenase: P3962_13495.
L-Glutamate <=> Ammonia. L-Glutamate + NADP+ + H2O <=> 2-Oxoglutarate + Ammonia + NADPH + H+ (R00248, EC 1.4.1.13). Catalysed by glutamate synthase (NADPH) small chain: P3962_01720.
L-Glutamine => L-Glutamate. 2 L-Glutamate + NADP+ <=> L-Glutamine + 2-Oxoglutarate + NADPH + H+ (R00114, EC 1.4.1.13). Catalysed by glutamate synthase (NADPH) small chain: P3962_01720.
CO2 => HCO3-. HCO3- + H+ <=> CO2 + H2O (R10092, EC 4.2.1.1). Catalysed by carbonic anhydrase: P3962_05260.
Hydroxylamine => Ammonia. Ammonia + NAD+ + H2O <=> Hydroxylamine + NADH + H+ (R00143, EC 1.7.99.1). Catalysed by hydroxylamine reductase: hcp (P3962_10795).
2-Nitropropane => Nitrite. Ethylnitronate + Oxygen + Reduced FMN <=> Acetaldehyde + Nitrite + FMN + H2O (R00025, EC 1.13.12.16). Catalysed by nitronate monooxygenase: P3962_07055.

Name of this pathway: Nitrogen metabolism - Tissierella sp. Yu-01
KEGG pathway tis00910
Class: Metabolism > Energy metabolism

The biological process of the nitrogen cycle is a complex interplay among different microorganisms catalyzing different reactions, where nitrogen is found in various oxidation states ranging from +5 in nitrate to -3 in ammonia. The core nitrogen cycle involves four reduction pathways and two oxidation pathways. Nitrogen fixation is the process of reducing atmospheric molecular nitrogen to ammonia, a biologically useful reduced form incorporated into amino acids and other vital compounds. The ability of fixing atmospheric nitrogen by the nitrogenase enzyme complex is present in restricted prokaryotes (diazotrophs). The other reduction pathways are assimilatory nitrate reduction and dissimilatory nitrate reduction both for conversion to ammonia, and denitrification. Denitrification is a respiration in which nitrate or nitrite is reduced as a terminal electron acceptor under low oxygen or anoxic conditions, producing gaseous nitrogen compounds (N2, NO and N2O) to the atmosphere. The two oxidation pathways are nitrification and anaerobic ammonium oxidation (anammox). Nitrification is the oxidation of ammonia (NH3) with oxygen into nitrite followed by the oxidation of nitrite into nitrate. The first step is performed by ammonia-oxidizing microorganisms (e.g., Nitrosomonas and Nitrosococcus) and the second step by nitrite-oxidizing microorganisms (e.g., Nitrobacter). Anammox is a biochemical process of oxidizing ammonium (NH4+) into dinitrogen gas (N2) using nitrite as an electron acceptor. It occurs in the anammoxosome, a membrane bound compartment inside the cytoplasm, of anammox bacteria (e.g., Planctomycetes).
